A KEGG organism pathway
Organism: Francisella tularensis subsp. mediasiatica FSC147 (Prokaryotes > Bacteria > other Gammaproteobacteria > Francisella)
Genes are placed on KEGG's reference pathway by orthology. The organism may not use every step.

## Reaction sequence 1
1. Acetyl-CoA <=> Acetyl phosphate. Acetyl-CoA + Orthophosphate <=> CoA + Acetyl phosphate (R00230, EC 2.3.1.8). Catalysed by phosphate acetyltransferase: pta (FTM_1720).
2. Acetyl phosphate <=> Acetate. ATP + Acetate <=> ADP + Acetyl phosphate (R00315, EC 2.7.2.1). Catalysed by acetate kinase: ackA (FTM_1721).

## Further reactions
  Taurine => 5-L-Glutamyl-taurine. (5-L-Glutamyl)-peptide + Taurine <=> Peptide + 5-L-Glutamyl-taurine (R01687, EC 2.3.2.2). Catalysed by gamma-glutamyltranspeptidase / glutathione hydrolase: ggt (FTM_0808).

The pathway described above: Taurine and hypotaurine metabolism - Francisella tularensis subsp. mediasiatica FSC147
KEGG pathway ftm00430
Class: Metabolism > Metabolism of other amino acids

## Modules complete in this genome
  Phosphate acetyltransferase-acetate kinase pathway, acetyl-CoA => acetate (M00579)
